# Metabolic pathways - Klebsiella variicola DSM 15968 (part 6 of 11)
KEGG pathway kvq01100
Organism: Klebsiella variicola DSM 15968 (Prokaryotes > Bacteria > Enterobacteria > Klebsiella)
The steps and any description are KEGG's general ones. This genome's genes are matched to them by orthology.

## Proline degradation, proline => glutamate (module M00970, complete in this genome)
3. L-Glutamate 5-semialdehyde <=> L-Glutamate. L-Glutamate 5-semialdehyde + NADP+ + H2O <=> L-Glutamate + NADPH + H+ (R13148, EC 1.2.1.88). Catalysed by RHH-type transcriptional regulator, proline utilization regulon repressor / proline dehydrogenase / delta 1-pyrroline-5-carboxylate dehydrogenase: putA.

## GDP-L-Fuc biosynthesis, GDP-Man => GDP-L-Fuc (module M01016, complete in this genome)
1. GDP-mannose <=> GDP-4-dehydro-6-deoxy-D-mannose. GDP-mannose <=> GDP-4-dehydro-6-deoxy-D-mannose + H2O (R00888, EC 4.2.1.47). Catalysed by GDPmannose 4,6-dehydratase: SP68_06500.
2. GDP-4-dehydro-6-deoxy-D-mannose <=> GDP-L-fucose. GDP-L-fucose + NADP+ <=> GDP-4-dehydro-6-deoxy-D-mannose + NADPH + H+ (R05692, EC 1.1.1.271). Catalysed by GDP-L-fucose synthase: SP68_06495.

## UDP-ManNAcA biosynthesis, UDP-GlcNAc => UDP-ManNAcA (module M01014, complete in this genome)
1. UDP-N-acetyl-alpha-D-glucosamine <=> UDP-N-acetyl-D-mannosamine (R00420, EC 5.1.3.14). Catalysed by UDP-N-acetylglucosamine 2-epimerase (non-hydrolysing): SP68_15555.
2. UDP-N-acetyl-D-mannosamine <=> UDP-N-acetyl-D-mannosaminouronate. UDP-N-acetyl-D-mannosamine + 2 NAD+ + H2O <=> UDP-N-acetyl-D-mannosaminouronate + 2 NADH + 2 H+ (R03317, EC 1.1.1.336). Catalysed by UDP-N-acetyl-D-mannosaminuronic acid dehydrogenase: wecC (SP68_15560).

## Cobalamin biosynthesis, anaerobic, uroporphyrinogen III => sirohydrochlorin => cobyrinate a,c-diamide (module M00924, partly present)
1. Uroporphyrinogen III <=> Precorrin 2. Reaction R03194 (SP68_09760, SP68_12915, SP68_15635), as in step 6 of module M00846.
2. Precorrin 2 <=> Sirohydrochlorin. Reaction R03947 (SP68_09760, SP68_12915), as in step 7 of module M00846.
3. Sirohydrochlorin <=> Cobalt-sirohydrochlorin. Sirohydrochlorin + Cobalt ion <=> Cobalt-sirohydrochlorin + 2 H+ (R05807, EC 4.99.1.3). Catalysed by sirohydrochlorin cobaltochelatase: SP68_10075.
4. Cobalt-sirohydrochlorin <=> Cobalt-factor III. Cobalt-sirohydrochlorin + S-Adenosyl-L-methionine <=> Cobalt-factor III + S-Adenosyl-L-homocysteine (R05808, EC 2.1.1.151). Catalysed by precorrin-2/cobalt-factor-2 C20-methyltransferase: SP68_10070.
5. Cobalt-factor III <=> Cobalt-precorrin 4. S-Adenosyl-L-methionine + Cobalt-factor III + Reduced acceptor <=> S-Adenosyl-L-homocysteine + Cobalt-precorrin 4 + Acceptor (R11580, EC 2.1.1.272). Catalysed by precorrin-3B C17-methyltransferase / cobalt-factor III methyltransferase: SP68_10085.
6. Cobalt-precorrin 4 <=> Cobalt-precorrin 5A. Cobalt-precorrin 4 + S-Adenosyl-L-methionine <=> Cobalt-precorrin 5A + S-Adenosyl-L-homocysteine (R05810, EC 2.1.1.271). Catalysed by precorrin-4/cobalt-precorrin-4 C11-methyltransferase: SP68_10095.
7. Cobalt-precorrin 5A <=> Cobalt-precorrin 5B. Cobalt-precorrin 5A + H2O <=> Cobalt-precorrin 5B + Acetaldehyde (R07772, EC 3.7.1.12). Catalysed by cobalt-precorrin 5A hydrolase: SP68_10090.
8. Cobalt-precorrin 5B <=> Cobalt-precorrin 6. Cobalt-precorrin 5B + S-Adenosyl-L-methionine <=> Cobalt-precorrin 6 + S-Adenosyl-L-homocysteine (R07773, EC 2.1.1.195). Catalysed by cobalt-precorrin-5B (C1)-methyltransferase: cbiD (SP68_10110).
9. Cobalt-precorrin 6 <=> Cobalt-dihydro-precorrin 6. Cobalt-precorrin 6 + NADH + H+ <=> Cobalt-dihydro-precorrin 6 + NAD+ (R05812, EC 1.3.1.106). Catalysed by precorrin-6A/cobalt-precorrin-6A reductase: SP68_10080.
10. Cobalt-dihydro-precorrin 6 <=> Cobalt-precorrin 7. Cobalt-dihydro-precorrin 6 + S-Adenosyl-L-methionine <=> Cobalt-precorrin 7 + S-Adenosyl-L-homocysteine + CO2 (R07774, EC 2.1.1.196). Catalysed by cobalt-precorrin-6B (C15)-methyltransferase: SP68_10100.
11. Cobalt-precorrin 7 <=> Cobalt-precorrin 8. Cobalt-precorrin 7 + S-Adenosyl-L-methionine <=> Cobalt-precorrin 8 + S-Adenosyl-L-homocysteine (R07775, EC 2.1.1.289). Catalysed by cobalt-precorrin-7 (C5)-methyltransferase: SP68_10105.
12. Cobalt-precorrin 8 <=> Cobyrinate (R05814, EC 5.4.99.60). Catalysed by precorrin-8X/cobalt-precorrin-8 methylmutase: cbiC (SP68_10115).
13. Cobyrinate <=> Cob(II)yrinate a,c diamide. Cobyrinate + 2 L-Glutamine + 2 ATP + 2 H2O <=> Cob(II)yrinate a,c diamide + 2 L-Glutamate + 2 ADP + 2 Orthophosphate (R05815, EC 6.3.5.11). Catalysed by cobyrinic acid a,c-diamide synthase: SP68_10125.

## Reductive citrate cycle (Arnon-Buchanan cycle) (module M00173, partly present)
1. Acetyl-CoA <=> Pyruvate. Reaction R01196 (SP68_00590, SP68_06260), as in the alternative to steps 1-3 of module M00307. Alternatively: Reaction R10866 (SP68_00590, SP68_06260), as in the alternative to steps 1-3 of module M00307.
2. Pyruvate <=> Phosphoenolpyruvate. ATP + Pyruvate + H2O <=> AMP + Phosphoenolpyruvate + Orthophosphate (R00199, EC 2.7.9.2). Catalysed by pyruvate, water dikinase: SP68_04430.
3. Phosphoenolpyruvate <=> Oxaloacetate. Orthophosphate + Oxaloacetate <=> H2O + Phosphoenolpyruvate + CO2 (R00345, EC 4.1.1.31). Catalysed by phosphoenolpyruvate carboxylase: SP68_15350.
4. Oxaloacetate <=> (S)-Malate. Reaction R00342 (SP68_12375), as in step 10 of module M00009.
5. (S)-Malate <=> Fumarate. Reaction R01082 (SP68_04290, SP68_00985, SP68_01140, SP68_00990), as in step 9 of module M00009.
6. Fumarate <=> Succinate. Reaction R02164 (SP68_22215, SP68_22220, sdhC, SP68_22210, SP68_16870, SP68_16865, SP68_16860, SP68_16855), as in step 8 of module M00009. Alternatively: Succinate + NAD+ <=> Fumarate + NADH + H+ (R00402, EC 1.3.1.6). Catalysed by fumarate reductase (NADH): SP68_01150.
7. Succinate <=> Succinyl-CoA. Reaction R00405 (SP68_22240, SP68_22235), as in step 7 of module M00009.
8. Succinyl-CoA <=> 2-Oxoglutarate. Reaction R01197. No gene is listed for this step.
9. 2-Oxoglutarate <=> Isocitrate. Reaction R00267 (SP68_24265), as in step 3 of module M00009.
10. Isocitrate <=> cis-Aconitate. Reaction R01900 (SP68_19085, SP68_25390), as in step 2 of module M00009.
11. cis-Aconitate <=> Citrate. Reaction R01325 (SP68_19085, SP68_25390), as in step 2 of module M00009.
12. Citrate <=> (3S)-Citryl-CoA. Reaction R01322. No gene is listed for this step.
13. (3S)-Citryl-CoA <=> Oxaloacetate + Acetyl-CoA. Reaction R00354. No gene is listed for this step.

## Reductive pentose phosphate cycle (Calvin cycle) (module M00165, partly present)
1. CO2 + D-Ribulose 1,5-bisphosphate <=> 3-Phospho-D-glycerate. Reaction R00024. No gene is listed for this step.
2. 3-Phospho-D-glycerate <=> 3-Phospho-D-glyceroyl phosphate. Reaction R01512 (SP68_10930), as in step 7 of module M00001.
3. 3-Phospho-D-glyceroyl phosphate <=> D-Glyceraldehyde 3-phosphate. Reaction R01061 (SP68_00915, SP68_25005), as in step 6 of module M00001.
4. D-Glyceraldehyde 3-phosphate <=> Glycerone phosphate. Reaction R01015 (SP68_14215), as in step 5 of module M00001.
5. D-Glyceraldehyde 3-phosphate + Glycerone phosphate <=> D-Fructose 1,6-bisphosphate. Reaction R01068 (SP68_10925, SP68_15095, SP68_20225, SP68_06685), as in step 4 of module M00001.
6. D-Fructose 1,6-bisphosphate <=> D-Fructose 6-phosphate. Reaction R00762 (SP68_14195, SP68_17250), as in step 8 of module M00003.
7. D-Fructose 6-phosphate + D-Glyceraldehyde 3-phosphate <=> D-Erythrose 4-phosphate + D-Xylulose 5-phosphate. Reaction R01067 (SP68_08075, SP68_10940, SP68_21540, SP68_21545, SP68_22680, SP68_22685, SP68_24175), as in step 8 of module M00004.
8. D-Erythrose 4-phosphate + Glycerone phosphate <=> Sedoheptulose 1,7-bisphosphate. Sedoheptulose 1,7-bisphosphate <=> Glycerone phosphate + D-Erythrose 4-phosphate (R01829, EC 4.1.2.13). Catalysed by fructose-bisphosphate aldolase, class II: SP68_10925, SP68_15095, SP68_20225; fructose-bisphosphate aldolase, class I: SP68_06685.
9. From the product of step 7: D-Erythrose 4-phosphate + D-Fructose 6-phosphate <=> Sedoheptulose 7-phosphate + D-Glyceraldehyde 3-phosphate. Reaction R08575 (SP68_08070, SP68_18475, SP68_24170), as in step 7 of module M00004.
10. From the product of step 8: Sedoheptulose 1,7-bisphosphate <=> Sedoheptulose 7-phosphate. Reaction R01845. No gene is listed for this step.
11. Sedoheptulose 7-phosphate + D-Glyceraldehyde 3-phosphate <=> D-Ribose 5-phosphate + D-Xylulose 5-phosphate. Reaction R01641 (SP68_08075, SP68_10940, SP68_21540, SP68_21545, SP68_22680, SP68_22685, SP68_24175), as in step 6 of module M00004.
12. D-Ribose 5-phosphate <=> D-Ribulose 5-phosphate. Reaction R01056 (SP68_10900, SP68_24165), as in step 5 of module M00004.
13. From the product of step 11: D-Xylulose 5-phosphate <=> D-Ribulose 5-phosphate. Reaction R01529 (SP68_12930), as in step 4 of module M00004.
14. D-Ribulose 5-phosphate <=> D-Ribulose 1,5-bisphosphate. ATP + D-Ribulose 5-phosphate <=> ADP + D-Ribulose 1,5-bisphosphate (R01523, EC 2.7.1.19). Catalysed by phosphoribulokinase: SP68_12855.

## Menaquinone biosynthesis, chorismate (+ polyprenyl-PP) => menaquinol (module M00116, partly present)
1. Chorismate <=> Isochorismate (R01717, EC 5.4.4.2). Catalysed by isochorismate synthase: SP68_21600; menaquinone-specific isochorismate synthase: SP68_07370.
2. Isochorismate <=> 2-Succinyl-5-enolpyruvyl-6-hydroxy-3-cyclohexene-1-carboxylate. Isochorismate + 2-Oxoglutarate <=> 2-Succinyl-5-enolpyruvyl-6-hydroxy-3-cyclohexene-1-carboxylate + CO2 (R08165, EC 2.2.1.9). Catalysed by 2-succinyl-5-enolpyruvyl-6-hydroxy-3-cyclohexene-1-carboxylate synthase: SP68_07365.
3. 2-Succinyl-5-enolpyruvyl-6-hydroxy-3-cyclohexene-1-carboxylate <=> (1R,6R)-6-Hydroxy-2-succinylcyclohexa-2,4-diene-1-carboxylate. 2-Succinyl-5-enolpyruvyl-6-hydroxy-3-cyclohexene-1-carboxylate <=> (1R,6R)-6-Hydroxy-2-succinylcyclohexa-2,4-diene-1-carboxylate + Pyruvate (R08166, EC 4.2.99.20). Catalysed by 2-succinyl-6-hydroxy-2,4-cyclohexadiene-1-carboxylate synthase: SP68_07360.
4. (1R,6R)-6-Hydroxy-2-succinylcyclohexa-2,4-diene-1-carboxylate <=> 2-Succinylbenzoate. 2-Succinylbenzoate + H2O <=> (1R,6R)-6-Hydroxy-2-succinylcyclohexa-2,4-diene-1-carboxylate (R04031, EC 4.2.1.113). Catalysed by o-succinylbenzoate synthase: SP68_07350.
5. 2-Succinylbenzoate <=> 2-Succinylbenzoyl-CoA. ATP + 2-Succinylbenzoate + CoA <=> AMP + Diphosphate + 2-Succinylbenzoyl-CoA (R04030, EC 6.2.1.26). Catalysed by o-succinylbenzoate---CoA ligase: SP68_07345.
6. 2-Succinylbenzoyl-CoA <=> 1,4-Dihydroxy-2-naphthoyl-CoA. 2-Succinylbenzoyl-CoA <=> 1,4-Dihydroxy-2-naphthoyl-CoA + H2O (R07263, EC 4.1.3.36). Catalysed by naphthoate synthase: SP68_07355.
7. 1,4-Dihydroxy-2-naphthoyl-CoA <=> 1,4-Dihydroxy-2-naphthoate. Reaction R07262. No gene is listed for this step.
8. 1,4-Dihydroxy-2-naphthoate + all-trans-Polyprenyl diphosphate <=> Demethylmenaquinol. all-trans-Polyprenyl diphosphate + 1,4-Dihydroxy-2-naphthoate <=> Demethylmenaquinol + Diphosphate + CO2 (R10757, EC 2.5.1.74). Catalysed by 1,4-dihydroxy-2-naphthoate polyprenyltransferase: SP68_15265.
9. Demethylmenaquinol <=> Menaquinol. Demethylmenaquinol + S-Adenosyl-L-methionine <=> Menaquinol + S-Adenosyl-L-homocysteine (R09736, EC 2.1.1.163). Catalysed by demethylmenaquinone methyltransferase / 2-methoxy-6-polyprenyl-1,4-benzoquinol methylase: SP68_15770.

## Cobalamin biosynthesis, aerobic, uroporphyrinogen III => precorrin 2 => cobyrinate a,c-diamide (module M00925, partly present)
1. Uroporphyrinogen III <=> Precorrin 2. Reaction R03194 (SP68_09760, SP68_12915, SP68_15635), as in step 6 of module M00846.
2. Precorrin 2 <=> Precorrin 3A. S-Adenosyl-L-methionine + Precorrin 2 <=> S-Adenosyl-L-homocysteine + Precorrin 3A + H+ (R03948, EC 2.1.1.130). Catalysed by precorrin-2/cobalt-factor-2 C20-methyltransferase: SP68_10070.
3. Precorrin 3A <=> Precorrin 3B. Reaction R05217. No gene is listed for this step.
4. Precorrin 3B <=> Precorrin 4. S-Adenosyl-L-methionine + Precorrin 3B <=> S-Adenosyl-L-homocysteine + Precorrin 4 (R05180, EC 2.1.1.131). Catalysed by precorrin-3B C17-methyltransferase / cobalt-factor III methyltransferase: SP68_10085.
5. Precorrin 4 <=> Precorrin 5. S-Adenosyl-L-methionine + Precorrin 4 <=> S-Adenosyl-L-homocysteine + Precorrin 5 (R05181, EC 2.1.1.133). Catalysed by precorrin-4/cobalt-precorrin-4 C11-methyltransferase: SP68_10095.
6. Precorrin 5 <=> Precorrin 6X. Reaction R05219. No gene is listed for this step.
7. Precorrin 6X <=> Precorrin 6Y. Precorrin 6Y + NADP+ <=> Precorrin 6X + NADPH + H+ (R05150, EC 1.3.1.54). Catalysed by precorrin-6A/cobalt-precorrin-6A reductase: SP68_10080.
8. Precorrin 6Y <=> Precorrin 8X. Reaction R05149. No gene is listed for this step.
9. Precorrin 8X <=> Hydrogenobyrinate (R05177, EC 5.4.99.61). Catalysed by precorrin-8X/cobalt-precorrin-8 methylmutase: cbiC.
10. Hydrogenobyrinate <=> Hydrogenobyrinate a,c diamide. Hydrogenobyrinate + 2 L-Glutamine + 2 ATP + 2 H2O <=> Hydrogenobyrinate a,c diamide + 2 Orthophosphate + 2 L-Glutamate + 2 ADP (R05224, EC 6.3.5.9). Catalysed by cobyrinic acid a,c-diamide synthase: SP68_10125.
11. Hydrogenobyrinate a,c diamide <=> Cob(II)yrinate a,c diamide. Reaction R05227. No gene is listed for this step.

## Formaldehyde assimilation, serine pathway (module M00346, partly present)
1. Glycine <=> L-Serine. 5,10-Methylenetetrahydrofolate + Glycine + H2O <=> Tetrahydrofolate + L-Serine (R00945, EC 2.1.2.1). Catalysed by glycine hydroxymethyltransferase: SP68_08445.
2. L-Serine <=> Hydroxypyruvate. Reaction R00588. No gene is listed for this step.
3. Hydroxypyruvate <=> D-Glycerate. D-Glycerate + NAD+ <=> Hydroxypyruvate + NADH + H+ (R01388, EC 1.1.1.81). Catalysed by glyoxylate/hydroxypyruvate/2-ketogluconate reductase: SP68_13735; glyoxylate/hydroxypyruvate reductase: SP68_09060, SP68_23825.
4. D-Glycerate <=> 2-Phospho-D-glycerate. D-Glycerate + ATP <=> 2-Phospho-D-glycerate + ADP (R08572, EC 2.7.1.165). Catalysed by glycerate 2-kinase: SP68_09830, SP68_11835; glycerate 2-kinase: SP68_25300.
5. 2-Phospho-D-glycerate <=> Phosphoenolpyruvate. Reaction R00658 (SP68_09800), as in step 9 of module M00001.
6. Phosphoenolpyruvate <=> Oxaloacetate. Reaction R00345 (SP68_15350), as in step 3 of module M00173.
7. Oxaloacetate <=> (S)-Malate. Reaction R00342 (SP68_12375), as in step 10 of module M00009.
8. (S)-Malate <=> L-Malyl-CoA. Reaction R01256. No gene is listed for this step.
9. L-Malyl-CoA <=> Glyoxylate. Reaction R00473. No gene is listed for this step.
10. Glyoxylate <=> Glycine. Reaction R00588. No gene is listed for this step.

## Xylene degradation, xylene => methylbenzoate (module M00537, partly present)
1. p-Xylene <=> 4-Methylbenzyl alcohol. Reaction R05288. No gene is listed for this step.
2. 4-Methylbenzyl alcohol <=> p-Tolualdehyde. 4-Methylbenzyl alcohol + NAD+ <=> p-Tolualdehyde + NADH + H+ (R05282, EC 1.1.1.90). Catalysed by aryl-alcohol dehydrogenase: SP68_03250.
3. p-Tolualdehyde <=> Toluate. p-Tolualdehyde + NADP+ + H2O <=> Toluate + NADPH + H+ (R05289, EC 1.2.1.28). Catalysed by benzaldehyde dehydrogenase (NAD): SP68_03130.
4. New starting compound: o-Xylene <=> 2-Methylbenzyl alcohol. Reaction R05442. No gene is listed for this step.
5. 2-Methylbenzyl alcohol <=> 2-Methylbenzaldehyde. 2-Methylbenzyl alcohol + NAD+ <=> 2-Methylbenzaldehyde + NADH + H+ (R05348, EC 1.1.1.90). Catalysed by aryl-alcohol dehydrogenase: SP68_03250.
6. 2-Methylbenzaldehyde <=> o-Toluate. 2-Methylbenzaldehyde + NADP+ + H2O <=> o-Toluate + NADPH + H+ (R05663, EC 1.2.1.28). Catalysed by benzaldehyde dehydrogenase (NAD): SP68_03130.
7. New starting compound: m-Xylene <=> 3-Methylbenzyl alcohol. Reaction R05443. No gene is listed for this step.
8. 3-Methylbenzyl alcohol <=> 3-Methylbenzaldehyde. 3-Methylbenzyl alcohol + NAD+ <=> 3-Methylbenzaldehyde + NADH + H+ (R05347, EC 1.1.1.90). Catalysed by aryl-alcohol dehydrogenase: SP68_03250.
9. 3-Methylbenzaldehyde <=> m-Methylbenzoate. 3-Methylbenzaldehyde + NADP+ + H2O <=> m-Methylbenzoate + NADPH + H+ (R05664, EC 1.2.1.28). Catalysed by benzaldehyde dehydrogenase (NAD): SP68_03130.

## Lysine degradation, bacteria, L-lysine => D-lysine => succinate (module M00960, partly present)
1. L-Lysine <=> D-Lysine (R00460, EC 5.1.1.10). Catalysed by amino-acid racemase: SP68_10400.
2. D-Lysine <=> 6-Amino-2-oxohexanoate. Reaction R13034. No gene is listed for this step.
3. 6-Amino-2-oxohexanoate <=> Delta1-Piperideine-2-carboxylate. 6-Amino-2-oxohexanoate <=> Delta1-Piperideine-2-carboxylate + H2O (R04175). Non-enzymatic.
4. Delta1-Piperideine-2-carboxylate <=> L-Pipecolate. L-Pipecolate + NADP+ <=> Delta1-Piperideine-2-carboxylate + NADPH + H+ (R02203, EC 1.5.1.21). Catalysed by delta1-piperideine-2-carboxylate reductase: SP68_18135.
5. L-Pipecolate <=> (S)-2,3,4,5-Tetrahydropyridine-2-carboxylate. Reaction R08414. No gene is listed for this step.
6. (S)-2,3,4,5-Tetrahydropyridine-2-carboxylate <=> L-2-Aminoadipate 6-semialdehyde. Reaction R02317. No gene is listed for this step.
7. L-2-Aminoadipate 6-semialdehyde <=> L-2-Aminoadipate. Reaction R13037. No gene is listed for this step.
8. L-2-Aminoadipate <=> 2-Oxoadipate. L-2-Aminoadipate + 2-Oxoglutarate <=> 2-Oxoadipate + L-Glutamate (R01939, EC 2.6.1.39). Catalysed by 2-aminoadipate transaminase: SP68_11155.
9. 2-Oxoadipate <=> (R)-2-Hydroxyglutarate. 2-Oxoadipate + Oxygen <=> (R)-2-Hydroxyglutarate + CO2 (R13011, EC 1.13.11.93). Catalysed by 2-oxoadipate dioxygenase/decarboxylase: SP68_03260.
10. (R)-2-Hydroxyglutarate <=> 2-Oxoglutarate (R13036, EC 1.1.-.-). Catalysed by (R)-2-hydroxyglutarate dehydrogenase: SP68_04420.
11. 2-Oxoglutarate <=> Succinate. Reaction R12216 (SP68_19770), as in step 6 of module M00956.

## Methylcitrate cycle (module M00982, partly present)
1. Oxaloacetate + Propanoyl-CoA <=> 2-Methylcitrate. Reaction R00931. No gene is listed for this step.
2. 2-Methylcitrate <=> 2-Methyl-trans-aconitate. Reaction R11263. No gene is listed for this step.
3. 2-Methyl-trans-aconitate <=> (Z)-But-2-ene-1,2,3-tricarboxylate. Reaction R11264. No gene is listed for this step.
4. (Z)-But-2-ene-1,2,3-tricarboxylate <=> (2S,3R)-3-Hydroxybutane-1,2,3-tricarboxylate. (2S,3R)-3-Hydroxybutane-1,2,3-tricarboxylate <=> (Z)-But-2-ene-1,2,3-tricarboxylate + H2O (R04425, EC 4.2.1.99). Catalysed by aconitate hydratase 2 / 2-methylisocitrate dehydratase: SP68_19085; aconitate hydratase A / 2-methylisocitrate dehydratase: SP68_25390.
5. (2S,3R)-3-Hydroxybutane-1,2,3-tricarboxylate <=> Succinate. (2S,3R)-3-Hydroxybutane-1,2,3-tricarboxylate <=> Pyruvate + Succinate (R00409, EC 4.1.3.30). Catalysed by isocitrate/methylisocitrate lyase: SP68_16100.
6. Succinate <=> Fumarate. Reaction R02164 (SP68_22215, SP68_22220, sdhC, SP68_22210, SP68_16870, SP68_16865, SP68_16860, SP68_16855), as in step 8 of module M00009.
7. Fumarate <=> (S)-Malate. Reaction R01082 (SP68_04290, SP68_00985, SP68_01140, SP68_00990), as in step 9 of module M00009.
8. (S)-Malate <=> Oxaloacetate. Reaction R00342 (SP68_12375), as in step 10 of module M00009. Alternatively: Reaction R00361 (SP68_01175, SP68_07200), as in step 10 of module M00009.

## Purine degradation, xanthine => urea (module M00546, partly present)
1. Xanthine <=> Urate. Reaction R02103 or R02107. No gene is listed for this step.
2. Urate <=> 5-Hydroxyisourate. Urate + NADH + H+ + Oxygen <=> 5-Hydroxyisourate + NAD+ + H2O (R09514, EC 1.14.13.113). Catalysed by FAD-dependent urate hydroxylase: SP68_01810.
3. 5-Hydroxyisourate <=> 5-Hydroxy-2-oxo-4-ureido-2,5-dihydro-1H-imidazole-5-carboxylate. 5-Hydroxyisourate + H2O <=> 5-Hydroxy-2-oxo-4-ureido-2,5-dihydro-1H-imidazole-5-carboxylate (R06601, EC 3.5.2.17). Catalysed by 5-hydroxyisourate hydrolase: SP68_01825, SP68_20920.
4. 5-Hydroxy-2-oxo-4-ureido-2,5-dihydro-1H-imidazole-5-carboxylate <=> (S)-Allantoin. 5-Hydroxy-2-oxo-4-ureido-2,5-dihydro-1H-imidazole-5-carboxylate <=> (S)-Allantoin + CO2 (R06604, EC 4.1.1.97). Catalysed by 2-oxo-4-hydroxy-4-carboxy-5-ureidoimidazoline decarboxylase: SP68_01820.
5. (S)-Allantoin <=> Allantoate. (S)-Allantoin + H2O <=> Allantoate (R02425, EC 3.5.2.5). Catalysed by allantoinase: SP68_02495.
6. Allantoate <=> Urea. Reaction R02422. No gene is listed for this step.

## Cysteine biosynthesis, methionine => cysteine (module M00609, partly present)
1. L-Methionine <=> S-Adenosyl-L-methionine. Reaction R00177 (SP68_10965), as in step 1 of module M00034.
2. S-Adenosyl-L-methionine <=> S-Adenosyl-L-homocysteine. Reaction R10404. No gene is listed for this step.
3. S-Adenosyl-L-homocysteine <=> S-Ribosyl-L-homocysteine. S-Adenosyl-L-homocysteine + H2O <=> S-Ribosyl-L-homocysteine + Adenine (R00194, EC 3.2.2.9). Catalysed by adenosylhomocysteine nucleosidase: SP68_19340.
4. S-Ribosyl-L-homocysteine <=> L-Homocysteine. S-Ribosyl-L-homocysteine <=> (S)-4,5-Dihydroxypentane-2,3-dione + L-Homocysteine (R01291, EC 4.4.1.21). Catalysed by S-ribosylhomocysteine lyase: SP68_09255.
5. L-Homocysteine <=> L-Cystathionine. Reaction R10305. No gene is listed for this step.
6. L-Cystathionine <=> L-Cysteine. L-Cystathionine + H2O <=> L-Cysteine + Ammonia + 2-Oxobutanoate (R01001, EC 4.4.1.1). Catalysed by cystathionine gamma-lyase: SP68_11130.

## Adenine ribonucleotide degradation, AMP => Urate (module M00958, partly present)
1. AMP <=> IMP. Reaction R00181. No gene is listed for this step.
2. IMP <=> Inosine. IMP + H2O <=> Inosine + Orthophosphate (R01126, EC 3.1.3.5, 3.1.3.-). Catalysed by 5'-nucleotidase: SP68_22035; 5'/3'-nucleotidase: SP68_09715; 5'-nucleotidase / UDP-sugar diphosphatase: ushA (SP68_20780); GMP/IMP 5'-nucleotidase: SP68_12995.
3. From the substrate of step 1: AMP <=> Adenosine. AMP + H2O <=> Adenosine + Orthophosphate (R00183, EC 3.1.3.5). Catalysed by 5'-nucleotidase: SP68_22035; 5'/3'-nucleotidase: SP68_09715; 5'-nucleotidase / UDP-sugar diphosphatase: ushA.
4. Adenosine <=> Inosine. Adenosine + H2O <=> Inosine + Ammonia (R01560, EC 3.5.4.4). Catalysed by adenosine deaminase: SP68_03320; purine-nucleoside/S-methyl-5'-thioadenosine phosphorylase / adenosine deaminase: SP68_04205, SP68_08650.
5. Inosine <=> Hypoxanthine. Inosine + Orthophosphate <=> Hypoxanthine + alpha-D-Ribose 1-phosphate (R01863, EC 2.4.2.1). Catalysed by purine-nucleoside phosphorylase: SP68_18355; purine-nucleoside/S-methyl-5'-thioadenosine phosphorylase / adenosine deaminase: SP68_04205, SP68_08650; purine/pyrimidine-nucleoside phosphorylase: SP68_20150.
6. Hypoxanthine <=> Xanthine. Reaction R01768 or R01769. No gene is listed for this step.
7. Xanthine <=> Urate. Reaction R02103 or R02107. No gene is listed for this step.

## GABA (gamma-Aminobutyrate) shunt (module M00027, partly present)
1. L-Glutamate <=> 4-Aminobutanoate. Reaction R00261. No gene is listed for this step.
2. 4-Aminobutanoate <=> Succinate semialdehyde. 4-Aminobutanoate + 2-Oxoglutarate <=> Succinate semialdehyde + L-Glutamate (R01648, EC 2.6.1.19). Catalysed by 4-aminobutyrate aminotransferase: SP68_13275; 4-aminobutyrate aminotransferase / (S)-3-amino-2-methylpropionate transaminase / 5-aminovalerate transaminase: SP68_19755.
3. Succinate semialdehyde <=> Succinate. Succinate semialdehyde + NAD+ + H2O <=> Succinate + NADH + H+ (R00713, EC 1.2.1.16, 1.2.1.24). Catalysed by succinate-semialdehyde dehydrogenase / glutarate-semialdehyde dehydrogenase: SP68_17965, SP68_19760, gabD; succinate-semialdehyde dehydrogenase: SP68_01665. Alternatively: Succinate semialdehyde + NADP+ + H2O <=> Succinate + NADPH + H+ (R00714, EC 1.2.1.16, 1.2.1.79). Catalysed by succinate-semialdehyde dehydrogenase / glutarate-semialdehyde dehydrogenase: SP68_17965, SP68_19760, gabD; succinate-semialdehyde dehydrogenase: SP68_01665.

## C1-unit interconversion, prokaryotes (module M00140, partly present)
1. Tetrahydrofolate <=> 5,10-Methylenetetrahydrofolate. Reaction R00945 (SP68_08445), as in step 1 of module M00346.
2. 5,10-Methylenetetrahydrofolate <=> 5,10-Methenyltetrahydrofolate. 5,10-Methylenetetrahydrofolate + NADP+ <=> 5,10-Methenyltetrahydrofolate + NADPH (R01220, EC 1.5.1.5). Catalysed by methylenetetrahydrofolate dehydrogenase (NADP+) / methenyltetrahydrofolate cyclohydrolase: SP68_20895.
3. 5,10-Methenyltetrahydrofolate <=> 10-Formyltetrahydrofolate. 5,10-Methenyltetrahydrofolate + H2O <=> 10-Formyltetrahydrofolate + H+ (R01655, EC 3.5.4.9). Catalysed by methylenetetrahydrofolate dehydrogenase (NADP+) / methenyltetrahydrofolate cyclohydrolase: SP68_20895.
4. 10-Formyltetrahydrofolate <=> Tetrahydrofolate. Reaction R00943. No gene is listed for this step.

## Isoleucine biosynthesis, pyruvate => 2-oxobutanoate (module M00535, partly present)
1. Pyruvate <=> (R)-2-Methylmalate. Reaction R07399. No gene is listed for this step.
2. (R)-2-Methylmalate <=> 2-Methylmaleate. (R)-2-Methylmalate <=> 2-Methylmaleate + H2O (R03896, EC 4.2.1.35). Catalysed by 3-isopropylmalate/(R)-2-methylmalate dehydratase large subunit: SP68_18855; 3-isopropylmalate/(R)-2-methylmalate dehydratase small subunit: SP68_18850.
3. 2-Methylmaleate <=> D-erythro-3-Methylmalate. 2-Methylmaleate + H2O <=> D-erythro-3-Methylmalate (R03898, EC 4.2.1.35). Catalysed by 3-isopropylmalate/(R)-2-methylmalate dehydratase large subunit: SP68_18855; 3-isopropylmalate/(R)-2-methylmalate dehydratase small subunit: SP68_18850.
4. D-erythro-3-Methylmalate <=> 2-Oxobutanoate. 2-Oxobutanoate + CO2 + NADH + H+ <=> D-erythro-3-Methylmalate + NAD+ (R00994, EC 1.1.1.85). Catalysed by 3-isopropylmalate dehydrogenase: SP68_18860.

## Guanine ribonucleotide degradation, GMP => Urate (module M00959, partly present)
1. GMP <=> Guanosine. GMP + H2O <=> Guanosine + Orthophosphate (R01227, EC 3.1.3.5, 3.1.3.-). Catalysed by 5'-nucleotidase: SP68_22035; 5'/3'-nucleotidase: SP68_09715; 5'-nucleotidase / UDP-sugar diphosphatase: ushA; GMP/IMP 5'-nucleotidase: SP68_12995.
2. Guanosine <=> Guanine. Guanosine + Orthophosphate <=> Guanine + alpha-D-Ribose 1-phosphate (R02147, EC 2.4.2.1). Catalysed by purine-nucleoside phosphorylase: SP68_18355; purine-nucleoside/S-methyl-5'-thioadenosine phosphorylase / adenosine deaminase: SP68_04205, SP68_08650; purine/pyrimidine-nucleoside phosphorylase: SP68_20150.
3. Guanine <=> Xanthine. Guanine + H2O <=> Xanthine + Ammonia (R01676, EC 3.5.4.3). Catalysed by guanine deaminase: SP68_02515, SP68_07740.
4. Xanthine <=> Urate. Reaction R02103 or R02107. No gene is listed for this step.

## Toluene degradation, toluene => benzoate (module M00538, partly present)
1. Toluene <=> Benzyl alcohol. Reaction R02550. No gene is listed for this step.
2. Benzyl alcohol <=> Benzaldehyde. Benzyl alcohol + NAD+ <=> Benzaldehyde + NADH + H+ (R01763, EC 1.1.1.90). Catalysed by aryl-alcohol dehydrogenase: SP68_03250.
3. Benzaldehyde <=> Benzoate. Benzaldehyde + NAD+ + H2O <=> Benzoate + NADH + H+ (R01419, EC 1.2.1.28). Catalysed by benzaldehyde dehydrogenase (NAD): SP68_03130.

## GDP-DDmanHep biosynthesis, sedoheptulose-7P => GDP-DDmanHep (module M01028, partly present)
1. Sedoheptulose 7-phosphate <=> D-glycero-alpha-D-manno-Heptose 7-phosphate (R09769, EC 5.3.1.28). Catalysed by D-sedoheptulose 7-phosphate isomerase: SP68_19655.
2. D-glycero-alpha-D-manno-Heptose 7-phosphate <=> D-glycero-alpha-D-manno-Heptose 1,7-bisphosphate. Reaction R09770. No gene is listed for this step.
3. D-glycero-alpha-D-manno-Heptose 1,7-bisphosphate <=> D-glycero-alpha-D-manno-Heptose 1-phosphate. D-glycero-alpha-D-manno-Heptose 1,7-bisphosphate + H2O <=> D-glycero-alpha-D-manno-Heptose 1-phosphate + Orthophosphate (R09771, EC 3.1.3.83). Catalysed by D-glycero-D-manno-heptose 1,7-bisphosphate phosphatase: SP68_19540.
4. D-glycero-alpha-D-manno-Heptose 1-phosphate <=> GDP-D-glycero-alpha-D-manno-heptose. Reaction R09772. No gene is listed for this step.

## Further reactions
* 3-Hydroxypropionyl-CoA <=> Propenoyl-CoA. 3-Hydroxypropionyl-CoA <=> Propenoyl-CoA + H2O (R03045, EC 4.2.1.17). Catalysed by enoyl-CoA hydratase: SP68_00735; 3-hydroxyacyl-CoA dehydrogenase / enoyl-CoA hydratase / 3-hydroxybutyryl-CoA epimerase: SP68_07690; 3-hydroxyacyl-CoA dehydrogenase / enoyl-CoA hydratase / 3-hydroxybutyryl-CoA epimerase / enoyl-CoA isomerase: SP68_15825.
* Propenoyl-CoA <=> Propanoyl-CoA. Propanoyl-CoA + NADP+ <=> Propenoyl-CoA + NADPH + H+ (R00919, EC 1.3.1.-). Catalysed by acrylyl-CoA reductase (NADPH): SP68_06090.
* 2-Hydroxymuconate <=> gamma-Oxalocrotonate (R03966, EC 5.3.2.6). Catalysed by 4-oxalocrotonate tautomerase: SP68_02985, SP68_03840.
* 2-Hydroxy-5-methyl-cis,cis-muconate <=> 2-Oxo-5-methyl-cis-muconate (R05389, EC 5.3.2.6). Catalysed by 4-oxalocrotonate tautomerase: SP68_02985, SP68_03840.
* Propanal <=> Propanoyl-CoA. Propanal + NAD+ + CoA <=> Propanoyl-CoA + NADH + H+ (R09097, EC 1.2.1.87). Catalysed by propionaldehyde dehydrogenase: SP68_10205.
* 3-Oxo-OPC8-CoA <=> OPC6-CoA. OPC6-CoA + Acetyl-CoA <=> CoA + 3-Oxo-OPC8-CoA (R07891, EC 2.3.1.16). Catalysed by acetyl-CoA acyltransferase: fadI, fadA.
* 3-Oxo-OPC6-CoA <=> OPC4-CoA. OPC4-CoA + Acetyl-CoA <=> CoA + 3-Oxo-OPC6-CoA (R07895, EC 2.3.1.16). Catalysed by acetyl-CoA acyltransferase: fadI, fadA.
* 3-Oxo-OPC4-CoA <=> (+)-7-Isojasmonic acid CoA. (+)-7-Isojasmonic acid CoA + Acetyl-CoA <=> CoA + 3-Oxo-OPC4-CoA (R07899, EC 2.3.1.16). Catalysed by acetyl-CoA acyltransferase: fadI, fadA.
* 2-Oxoglutarate + Acetyl-CoA <=> (R)-2-Hydroxybutane-1,2,4-tricarboxylate. Acetyl-CoA + H2O + 2-Oxoglutarate <=> (R)-2-Hydroxybutane-1,2,4-tricarboxylate + CoA (R00271, EC 2.3.3.14). Catalysed by homocitrate synthase NifV: SP68_06315.
* 2-Oxoglutarate <=> L-Glutamate. L-Glutamate + NADP+ + H2O <=> 2-Oxoglutarate + Ammonia + NADPH + H+ (R00248, EC 1.4.1.13, 1.4.1.3, 1.4.1.4). Catalysed by glutamate dehydrogenase (NAD(P)+): SP68_00865; glutamate dehydrogenase (NADP+): SP68_25070; glutamate synthase (NADPH) large chain: SP68_12275; glutamate synthase (NADPH) small chain: SP68_12280.
